A KEGG organism pathway
Organism: Escherichia coli O145:H28 RM13516 (EHEC) (Prokaryotes > Bacteria > Enterobacteria > Escherichia)
Projected from a reference pathway through KEGG orthologs, so not all of it need apply to this organism.

Reactions:
* 3-Oxo-OPC8-CoA => OPC6-CoA. OPC6-CoA + Acetyl-CoA <=> CoA + 3-Oxo-OPC8-CoA (R07891, EC 2.3.1.16). Catalysed by acetyl-CoA acyltransferase: fadI (ECRM13516_3044), fadA (ECRM13516_4696).
* 3-Oxo-OPC6-CoA => OPC4-CoA. OPC4-CoA + Acetyl-CoA <=> CoA + 3-Oxo-OPC6-CoA (R07895, EC 2.3.1.16). Catalysed by acetyl-CoA acyltransferase: fadI, fadA.
* 3-Oxo-OPC4-CoA => (+)-7-Isojasmonic acid CoA. (+)-7-Isojasmonic acid CoA + Acetyl-CoA <=> CoA + 3-Oxo-OPC4-CoA (R07899, EC 2.3.1.16). Catalysed by acetyl-CoA acyltransferase: fadI, fadA.
* Phosphatidylcholine => (9Z,12Z,15Z)-Octadecatrienoic acid. Phosphatidylcholine + H2O <=> 1-Acyl-sn-glycero-3-phosphocholine + (9Z,12Z,15Z)-Octadecatrienoic acid (R07859, EC 3.1.1.4). Catalysed by phospholipase A1/A2: pldA (ECRM13516_4672).
* Phosphatidylcholine => (9Z,12Z,15Z)-Octadecatrienoic acid. Phosphatidylcholine + H2O <=> 2-Acyl-sn-glycero-3-phosphocholine + (9Z,12Z,15Z)-Octadecatrienoic acid (R07860, EC 3.1.1.32). Catalysed by phospholipase A1/A2: pldA.

The pathway described above: alpha-Linolenic acid metabolism - Escherichia coli O145:H28 RM13516 (EHEC)
KEGG pathway ecoh00592
Class: Metabolism > Lipid metabolism
